Pantothenate and CoA Biosynthesis in Staphylococcus aureus subsp. aureus N315
Subsystem of OptFlux repository model iSB619, a genome-scale metabolic model of Staphylococcus aureus subsp. aureus N315. It holds 1 reaction and 1 gene.

1. pantothenate synthase (PANTS), EC 6.3.2.1
   beta-Alanine + ATP + (R)-Pantoate => AMP + H+ + (R)-Pantothenate + Diphosphate  (cytosol)
   Genes: SA2391